Lactobacillus sakei strain J18 (Tjmoutinho/Lactobacillus): Reactions with no subsystem (part 3 of 3)
Organism: Latilactobacillus sakei
316 reactions and 196 genes.

218. myristoyl-lipoteichoic acid synthesis (n=24), linked, glucose substituted (rxn10299_c), EC 2.4.1.52
   24 UDP-glucose + Myristoyllipoteichoic acid (n=24), linked, unsubstituted ⇌ 24 UDP + Myristoyllipoteichoic acid (n=24), linked, glucose substituted  (cytosol)
   Genes: 1599__SBML_DOTaSBML_DOT__peg_._1390

219. Protein biosynthesis (rxn13782_c)
   → Protein biosynthesis  (cytosol)
   Genes: (1599__SBML_DOTaSBML_DOT__peg_._1139 or 1599__SBML_DOTaSBML_DOT__peg_._1496) and (1599__SBML_DOTaSBML_DOT__peg_._1563 or 1599__SBML_DOTaSBML_DOT__peg_._287) and 1599__SBML_DOTaSBML_DOT__peg_._1072 and 1599__SBML_DOTaSBML_DOT__peg_._11 and 1599__SBML_DOTaSBML_DOT__peg_._1183 and 1599__SBML_DOTaSBML_DOT__peg_._1184 and 1599__SBML_DOTaSBML_DOT__peg_._1203 and 1599__SBML_DOTaSBML_DOT__peg_._1204 and 1599__SBML_DOTaSBML_DOT__peg_._1207 and 1599__SBML_DOTaSBML_DOT__peg_._1231 and 1599__SBML_DOTaSBML_DOT__peg_._1245 and 1599__SBML_DOTaSBML_DOT__peg_._1362 and 1599__SBML_DOTaSBML_DOT__peg_._1363 and 1599__SBML_DOTaSBML_DOT__peg_._1364 and 1599__SBML_DOTaSBML_DOT__peg_._1412 and 1599__SBML_DOTaSBML_DOT__peg_._1417 and 1599__SBML_DOTaSBML_DOT__peg_._1445 and 1599__SBML_DOTaSBML_DOT__peg_._1477 and 1599__SBML_DOTaSBML_DOT__peg_._1486 and 1599__SBML_DOTaSBML_DOT__peg_._1490 and 1599__SBML_DOTaSBML_DOT__peg_._1501 and 1599__SBML_DOTaSBML_DOT__peg_._1541 and 1599__SBML_DOTaSBML_DOT__peg_._1542 and 1599__SBML_DOTaSBML_DOT__peg_._1549 and 1599__SBML_DOTaSBML_DOT__peg_._1551 and 1599__SBML_DOTaSBML_DOT__peg_._1552 and 1599__SBML_DOTaSBML_DOT__peg_._1553 and 1599__SBML_DOTaSBML_DOT__peg_._1557 and 1599__SBML_DOTaSBML_DOT__peg_._1558 and 1599__SBML_DOTaSBML_DOT__peg_._1559 and 1599__SBML_DOTaSBML_DOT__peg_._1560 and 1599__SBML_DOTaSBML_DOT__peg_._1561 and 1599__SBML_DOTaSBML_DOT__peg_._1562 and 1599__SBML_DOTaSBML_DOT__peg_._1564 and 1599__SBML_DOTaSBML_DOT__peg_._1565 and 1599__SBML_DOTaSBML_DOT__peg_._1566 and 1599__SBML_DOTaSBML_DOT__peg_._1567 and 1599__SBML_DOTaSBML_DOT__peg_._1568 and 1599__SBML_DOTaSBML_DOT__peg_._1569 and 1599__SBML_DOTaSBML_DOT__peg_._1570 and 1599__SBML_DOTaSBML_DOT__peg_._1571 and 1599__SBML_DOTaSBML_DOT__peg_._1572 and 1599__SBML_DOTaSBML_DOT__peg_._1573 and 1599__SBML_DOTaSBML_DOT__peg_._1574 and 1599__SBML_DOTaSBML_DOT__peg_._1575 and 1599__SBML_DOTaSBML_DOT__peg_._1576 and 1599__SBML_DOTaSBML_DOT__peg_._1577 and 1599__SBML_DOTaSBML_DOT__peg_._1580 and 1599__SBML_DOTaSBML_DOT__peg_._1581 and 1599__SBML_DOTaSBML_DOT__peg_._1641 and 1599__SBML_DOTaSBML_DOT__peg_._1700 and 1599__SBML_DOTaSBML_DOT__peg_._1738 and 1599__SBML_DOTaSBML_DOT__peg_._1848 and 1599__SBML_DOTaSBML_DOT__peg_._310 and 1599__SBML_DOTaSBML_DOT__peg_._477 and 1599__SBML_DOTaSBML_DOT__peg_._479 and 1599__SBML_DOTaSBML_DOT__peg_._496 and 1599__SBML_DOTaSBML_DOT__peg_._503 and 1599__SBML_DOTaSBML_DOT__peg_._526 and 1599__SBML_DOTaSBML_DOT__peg_._530 and 1599__SBML_DOTaSBML_DOT__peg_._568 and 1599__SBML_DOTaSBML_DOT__peg_._582 and 1599__SBML_DOTaSBML_DOT__peg_._654 and 1599__SBML_DOTaSBML_DOT__peg_._660 and 1599__SBML_DOTaSBML_DOT__peg_._674 and 1599__SBML_DOTaSBML_DOT__peg_._675 and 1599__SBML_DOTaSBML_DOT__peg_._684 and 1599__SBML_DOTaSBML_DOT__peg_._692 and 1599__SBML_DOTaSBML_DOT__peg_._693 and 1599__SBML_DOTaSBML_DOT__peg_._7 and 1599__SBML_DOTaSBML_DOT__peg_._723 and 1599__SBML_DOTaSBML_DOT__peg_._858 and 1599__SBML_DOTaSBML_DOT__peg_._885 and 1599__SBML_DOTaSBML_DOT__peg_._887 and 1599__SBML_DOTaSBML_DOT__peg_._9

220. rxn06752 (rxn06752_c), EC 3.2.1.18
   H2O + GM2 ⇌ Neu5Ac + GA2  (cytosol)
   Genes: 1599__SBML_DOTaSBML_DOT__peg_._937

221. rxn06394 (rxn06394_c), EC 3.2.1.18
   Neu5Ac + LacCer ⇌ H2O + GM3  (cytosol)
   Genes: 1599__SBML_DOTaSBML_DOT__peg_._937

222. rxn03467 (rxn03467_c), EC 3.2.1.18
   H2O + GT1b ⇌ Neu5Ac + GD1b  (cytosol)
   Genes: 1599__SBML_DOTaSBML_DOT__peg_._937

223. rxn06760 (rxn06760_c), EC 3.2.1.18
   Neu5Ac + GM1 ⇌ H2O + GD1a  (cytosol)
   Genes: 1599__SBML_DOTaSBML_DOT__peg_._937

224. rxn03185 (rxn03185_c), EC 2.4.99.8
   CMP-N-acetylneuraminate + GD1a ⇌ CMP + H+ + GT1b  (cytosol)
   Genes: 1599__SBML_DOTaSBML_DOT__peg_._486

225. rxn06759 (rxn06759_c), EC 2.4.99.8
   CMP-N-acetylneuraminate + GM1 ⇌ CMP + H+ + GD1b  (cytosol)
   Genes: 1599__SBML_DOTaSBML_DOT__peg_._486

226. isohexadecanoyl-Diacylglycerol kinase (rxn10258_c), EC 2.7.1.107
   ATP + 1,2-Diisohexadecanoyl-sn-glycerol ⇌ ADP + 1,2-diisohexadecanoyl-sn-glycerol 3-phosphate  (cytosol)
   Genes: 1599__SBML_DOTaSBML_DOT__peg_._689

227. isohexadecanoyl-phosphatidate cytidylyltransferase (rxn10225_c), EC 2.7.7.41
   CTP + 1,2-diisohexadecanoyl-sn-glycerol 3-phosphate ⇌ PPi + H+ + CDP-1,2-diisohexadecanoylglycerol  (cytosol)
   Genes: 1599__SBML_DOTaSBML_DOT__peg_._1066

228. Lysophospholipase L2 (2-acylglycerophosphoglycerol, n-C14:1) (rxn08847_c), EC 3.1.1.5
   H2O + 2-Acyl-sn-glycero-3-phosphoglycerol tetradec-7-enoyl → H+ + Glycerophosphoglycerol + tetradecenoate  (cytosol)
   Genes: 1599__SBML_DOTaSBML_DOT__peg_._1235

229. palmitoyl-lipoteichoic acid synthesis (n=24), unlinked, D-alanine substituted (rxn10316_c)
   24 ATP + 24 D-Alanine + Palmitoyllipoteichoic acid (n=24), linked, unsubstituted → 24 PPi + 24 AMP + 48 H+ + Palmitoyllipoteichoic acid (n=24), linked, D-alanine substituted  (cytosol)
   Genes: 1599__SBML_DOTaSBML_DOT__peg_._1629

230. isohexadecanoyl-lipoteichoic acid synthesis (n=24), unlinked, D-alanine substituted (rxn10324_c)
   24 ATP + 24 D-Alanine + Isohexadecanoyllipoteichoic acid (n=24), linked, unsubstituted → 24 PPi + 24 AMP + 48 H+ + Isohexadecanoyllipoteichoic acid (n=24), linked, D-alanine substituted  (cytosol)
   Genes: 1599__SBML_DOTaSBML_DOT__peg_._1629

231. anteisopentadecanoyl-lipoteichoic acid synthesis (n=24), linked, glucose substituted (rxn10305_c), EC 2.4.1.52
   24 UDP-glucose + Anteisopentadecanoyllipoteichoic acid (n=24), linked, unsubstituted ⇌ 24 UDP + Anteisopentadecanoyllipoteichoic acid (n=24), linked, glucose substituted  (cytosol)
   Genes: 1599__SBML_DOTaSBML_DOT__peg_._1390

232. UDPglucosamine 4-epimerase (rxn02737_c), EC 5.1.3.16
   UDP-glucosamine ⇌ UDP-galactosamine  (cytosol)
   Genes: 1599__SBML_DOTaSBML_DOT__peg_._1084 or 1599__SBML_DOTaSBML_DOT__peg_._577

233. 3-Phospho-D-glyceroyl phosphate phosphohydrolase (rxn01103_c), EC 3.6.1.7
   H2O + 1,3-Bisphospho-D-glycerate → Phosphate + H+ + 3-Phosphoglycerate  (cytosol)
   Genes: 1599__SBML_DOTaSBML_DOT__peg_._1188

234. Arbutin 6-phosphate glucohydrolase (rxn08025_c), EC 3.2.1.86
   H2O + Arbutin-6P ⇌ D-glucose-6-phosphate + Quinol  (cytosol)
   Genes: 1599__SBML_DOTaSBML_DOT__peg_._1348 or 1599__SBML_DOTaSBML_DOT__peg_._247 or 1599__SBML_DOTaSBML_DOT__peg_._248

235. 6-phospho-beta-glucosidase (rxn09992_c)
   H2O + Salicin-6P → D-glucose-6-phosphate + Saligenin  (cytosol)
   Genes: 1599__SBML_DOTaSBML_DOT__peg_._1348 or 1599__SBML_DOTaSBML_DOT__peg_._247 or 1599__SBML_DOTaSBML_DOT__peg_._248

236. ATP:erythritol 4-phosphotransferase (rxn01754_c), EC 2.7.1.27
   ATP + Phycite ⇌ ADP + D-Erythritol 4-phosphate  (cytosol)
   Genes: 1599__SBML_DOTaSBML_DOT__peg_._458

237. 3-Oxooctodecanoyl-ACP:malonyl-[acyl-carrier-protein] C-acyltransferase (decarboxylating) (rxn05460_c), EC 2.3.1.0
   hexadecanoyl-acp + Malonyl-acyl-carrierprotein- → CO2 + ACP + 3-Oxooctodecanoyl-ACP  (cytosol)
   Genes: 1599__SBML_DOTaSBML_DOT__peg_._626 and 1599__SBML_DOTaSBML_DOT__peg_._630

238. rxn04132 (rxn04132_c)
   H2O + 5-Hydroxyisourate → CO2 + H+ + (R)-Allantoin  (cytosol)

239. ATP:viomycin O-phosphotransferase (rxn02576_c), EC 2.7.1.103
   ATP + Viomycin ⇌ ADP + H+ + O-Phosphoviomycin  (cytosol)
   Genes: 1599__SBML_DOTaSBML_DOT__peg_._689

240. anteisopentadecanoyl-Diacylglycerol kinase (rxn10257_c), EC 2.7.1.107
   ATP + 1,2-Dianteisopentadecanoyl-sn-glycerol ⇌ ADP + 1,2-dianteisopentadecanoyl-sn-glycerol 3-phosphate  (cytosol)
   Genes: 1599__SBML_DOTaSBML_DOT__peg_._689

241. anteisopentadecanoyl-phosphatidate cytidylyltransferase (rxn10224_c), EC 2.7.7.41
   CTP + 1,2-dianteisopentadecanoyl-sn-glycerol 3-phosphate ⇌ PPi + H+ + CDP-1,2-dianteisopentadecanoylglycerol  (cytosol)
   Genes: 1599__SBML_DOTaSBML_DOT__peg_._1066

242. anteisopentadecanoyl-lipoteichoic acid synthesis (n=24), unlinked, D-alanine substituted (rxn10323_c)
   24 ATP + 24 D-Alanine + Anteisopentadecanoyllipoteichoic acid (n=24), linked, unsubstituted → 24 PPi + 24 AMP + 47 H+ + Anteisopentadecanoyllipoteichoic acid (n=24), linked, D-alanine substituted  (cytosol)
   Genes: 1599__SBML_DOTaSBML_DOT__peg_._1629

243. Se-Adenosylselenohomocysteine hydrolase (rxn03378_c), EC 3.3.1.1
   H2O + Se-Adenosylselenohomocysteine ⇌ Adenosine + Selenohomocysteine  (cytosol)
   Genes: 1599__SBML_DOTaSBML_DOT__peg_._171 or 1599__SBML_DOTaSBML_DOT__peg_._1786

244. Lysophospholipase L2 (2-acylglycerophosphoethanolamine, n-C14:1) (rxn08840_c), EC 3.1.1.5
   H2O + 2-Acyl-sn-glycero-3-phosphoethanolamine tetradec-7-enoyl → H+ + Glycerophosphoethanolamine + tetradecenoate  (cytosol)
   Genes: 1599__SBML_DOTaSBML_DOT__peg_._1235

245. ATP:protein-L-histidine N(pi)-phosphotransferase (rxn06197_c), EC 2.7.13.1
   ATP + Protein histidine ⇌ ADP + H+ + Protein N-pros-phosphohistidine  (cytosol)
   Genes: 1599__SBML_DOTaSBML_DOT__peg_._1102 or 1599__SBML_DOTaSBML_DOT__peg_._1487 or 1599__SBML_DOTaSBML_DOT__peg_._187

246. isotetradecanoyl-lipoteichoic acid synthesis (n=24), linked, glucose substituted (rxn10303_c), EC 2.4.1.52
   24 UDP-glucose + Isotetradecanoyllipoteichoic acid (n=24), linked, unsubstituted ⇌ 24 UDP + Isotetradecanoyllipoteichoic acid (n=24), linked, glucose substituted  (cytosol)
   Genes: 1599__SBML_DOTaSBML_DOT__peg_._1390

247. rxn06750 (rxn06750_c), EC 2.4.99.8
   CMP-N-acetylneuraminate + GM2 ⇌ CMP + H+ + GD2  (cytosol)
   Genes: 1599__SBML_DOTaSBML_DOT__peg_._486

248. malonate carboxy-lyase (biotin-independent/biotin-dependent) (rxn12206_c), EC 4.1.1.88, 4.1.1.89
   H+ + Malonate → CO2 + Acetate  (cytosol)
   Genes: (1599__SBML_DOTaSBML_DOT__peg_._818 or 1599__SBML_DOTaSBML_DOT__peg_._819) and 1599__SBML_DOTaSBML_DOT__peg_._815 and 1599__SBML_DOTaSBML_DOT__peg_._816 and 1599__SBML_DOTaSBML_DOT__peg_._816 and 1599__SBML_DOTaSBML_DOT__peg_._817

249. 4-methyl-trans-pent-2-enoyl-ACP:NAD+ oxidoreductase (A-specific) (rxn05445_c), EC 1.3.1.0
   NADH + H+ + 4-methyl-trans-pent-2-enoyl-ACP → NAD + 4-methyl-pentanoyl-ACP  (cytosol)
   Genes: 1599__SBML_DOTaSBML_DOT__peg_._636

250. 4-methyl-pentanoyl-ACP:malonyl-[acyl-carrier-protein] C-acyltransferase (decarboxylating) (rxn05413_c), EC 2.3.1.0
   Malonyl-acyl-carrierprotein- + 4-methyl-pentanoyl-ACP → CO2 + ACP + 6-methyl-3-oxo-heptanoyl-ACP  (cytosol)
   Genes: 1599__SBML_DOTaSBML_DOT__peg_._626 and 1599__SBML_DOTaSBML_DOT__peg_._630

251. 12-methyl-trans-tridec-2-enoyl-ACP:NAD+ oxidoreductase (A-specific) (rxn05449_c), EC 1.3.1.0
   NADH + H+ + 12-methyl-trans-tridec-2-enoyl-ACP → NAD + 12-methyl-tridecanoyl-ACP  (cytosol)
   Genes: 1599__SBML_DOTaSBML_DOT__peg_._636

252. 12-methyl-tridecanoyl-ACP:malonyl-[acyl-carrier-protein] C-acyltransferase (decarboxylating) (rxn05429_c), EC 2.3.1.0
   Malonyl-acyl-carrierprotein- + 12-methyl-tridecanoyl-ACP → CO2 + ACP + 14-methyl-3-oxo-pentadecanoyl-ACP  (cytosol)
   Genes: 1599__SBML_DOTaSBML_DOT__peg_._626 and 1599__SBML_DOTaSBML_DOT__peg_._630

253. [Protein]-L-serine epimerase (rxn06870_c), EC 5.1.1.16
   Protein serine ⇌ [Protein]-D-serine  (cytosol)
   Genes: 1599__SBML_DOTaSBML_DOT__peg_._1622

254. ADP:D-ribose-5-phosphate adenylyltransferase (rxn00773_c), EC 2.7.7.35
   ADP + ribose-5-phosphate ⇌ Phosphate + ADPribose  (cytosol)
   Genes: 1599__SBML_DOTaSBML_DOT__peg_._1391

255. CMP-N-acetylneuraminate:alpha-N-acetylneuraminyl-2,3-beta-D-galactoside alpha-2,8-N-acetylneuraminyltransferase (rxn06728_c), EC 2.4.99.8
   CMP-N-acetylneuraminate + alpha-N-Acetylneuraminyl-2,3-beta-D-galactosyl-R ⇌ CMP + H+ + alpha-N-Acetylneuraminyl-2,8-alpha-N-acetylneuraminyl-2,3-beta-D- galactosyl-R  (cytosol)
   Genes: 1599__SBML_DOTaSBML_DOT__peg_._486

256. Lysophospholipase L1 (2-acylglycerophosphoethanolamine, n-C18:0) (periplasm) (rxn08808_c), EC 3.1.1.5
   H2O + H+ + L-2-Lysophosphatidylethanolamine → Glycerophosphoethanolamine + ocdca  (cytosol)
   Genes: 1599__SBML_DOTaSBML_DOT__peg_._1235

257. S-Methyl-3-phospho-1-thio-D-glycerate phosphohydrolase (rxn03002_c), EC 3.1.3.14
   H2O + S-Methyl-3-phospho-1-thio-D-glycerate ⇌ Phosphate + H+ + S-Methyl-1-thio-D-glycerate  (cytosol)
   Genes: 1599__SBML_DOTaSBML_DOT__peg_._22

258. isohexadecanoyl-lipoteichoic acid synthesis (n=24), linked, glucose substituted (rxn10306_c), EC 2.4.1.52
   24 UDP-glucose + Isohexadecanoyllipoteichoic acid (n=24), linked, unsubstituted ⇌ 24 UDP + Isohexadecanoyllipoteichoic acid (n=24), linked, glucose substituted  (cytosol)
   Genes: 1599__SBML_DOTaSBML_DOT__peg_._1390

259. Lysolecithin 2,3-acylmutase (rxn02391_c), EC 5.4.1.1
   3-Lysolecithin ⇌ 2-Lysolecithin  (cytosol)
   Genes: 1599__SBML_DOTaSBML_DOT__peg_._1165 or 1599__SBML_DOTaSBML_DOT__peg_._407

260. Dihydrolipoamide:NAD+ oxidoreductase (rxn01241_c), EC 1.8.1.4
   NAD + Dihydrolipoamide ⇌ NADH + H+ + Lipoamide  (cytosol)
   Genes: 1599__SBML_DOTaSBML_DOT__peg_._902

261. Lysophospholipase L2 (2-acylglycerophosphotidate, n-C14:1) (rxn08819_c), EC 3.1.1.5
   H2O + 2-tetradec-7-enoyl-sn-glycerol 3-phosphate → 2 H+ + Glycerol-3-phosphate + tetradecenoate  (cytosol)
   Genes: 1599__SBML_DOTaSBML_DOT__peg_._1235

262. diacylglycerol kinase (n-C12:0) (rxn08294_c), EC 2.7.1.107
   ATP + 1,2-Diacyl-sn-glycerol didodecanoyl ⇌ ADP + 1,2-didodecanoyl-sn-glycerol 3-phosphate  (cytosol)
   Genes: 1599__SBML_DOTaSBML_DOT__peg_._689

263. CDP-diacylglycerol synthetase (n-C12:0) (rxn08306_c), EC 2.7.7.41
   CTP + 1,2-didodecanoyl-sn-glycerol 3-phosphate ⇌ PPi + H+ + CDP-1,2-didodecanoylglycerol  (cytosol)
   Genes: 1599__SBML_DOTaSBML_DOT__peg_._1066

264. Biotin-amide amidohydrolase (rxn00794_c), EC 3.5.1.12
   H2O + Biotin amide ⇌ NH3 + BIOT  (cytosol)
   Genes: 1599__SBML_DOTaSBML_DOT__peg_._240

265. 6-phospho-beta-D-glucosyl-(1->4)-D-glucose 6-phosphoglucohydrolase (rxn00608_c), EC 3.2.1.86
   H2O + cellobiose 6-phoshate → D-Glucose + D-glucose-6-phosphate  (cytosol)
   Genes: (1599__SBML_DOTaSBML_DOT__peg_._1348 or 1599__SBML_DOTaSBML_DOT__peg_._247 or 1599__SBML_DOTaSBML_DOT__peg_._248) or (1599__SBML_DOTaSBML_DOT__peg_._1348 or 1599__SBML_DOTaSBML_DOT__peg_._247 or 1599__SBML_DOTaSBML_DOT__peg_._248)

266. 8-methyl-trans-non-2-enoyl-ACP:NAD+ oxidoreductase (A-specific) (rxn05447_c), EC 1.3.1.0
   NADH + H+ + 8-methyl-trans-non-2-enoyl-ACP → NAD + 8-methyl-nonanoyl-ACP  (cytosol)
   Genes: 1599__SBML_DOTaSBML_DOT__peg_._636

267. 8-methyl-nonanoyl-ACP:malonyl-[acyl-carrier-protein] C-acyltransferase (decarboxylating) (rxn05421_c), EC 2.3.1.0
   Malonyl-acyl-carrierprotein- + 8-methyl-nonanoyl-ACP → CO2 + ACP + 10-methyl-3-oxo-undecanoyl-ACP  (cytosol)
   Genes: 1599__SBML_DOTaSBML_DOT__peg_._626 and 1599__SBML_DOTaSBML_DOT__peg_._630

268. Undecaprenyl-diphospho-N-acetylmuramoyl-(N-acetylglucosamine)- (rxn03409_c), EC 6.3.1.2
   ATP + NH3 + Undecaprenyl-diphospho-N-acetylmuramoyl--N-acetylglucosamine-L-ala-D-glu-meso-2-6-diaminopimeloyl-D-ala-D-ala → ADP + Phosphate + H+ + Undecaprenyl-diphospho-N-acetylmuramoyl-(N-acetylglucosamine)-L-alanyl-D-glutaminyl-meso-2,6-diaminopimeloyl-D-alanyl-D-alanine  (cytosol)
   Genes: 1599__SBML_DOTaSBML_DOT__peg_._1127

269. adenylate kinase (Inorganic triphosphate) (rxn10052_c)
   AMP + Triphosphate ⇌ ADP + PPi  (cytosol)
   Genes: 1599__SBML_DOTaSBML_DOT__peg_._1555

270. rxn04133 (rxn04133_c)
   H2O + 5-Hydroxyisourate → CO2 + H+ + Allantoin  (cytosol)

271. hydrogen peroxide reductase (thioredoxin) (rxn09296_c), EC 1.11.1.-
   H2O2 + trdrd → 2 H2O + trdox  (cytosol)
   Genes: Thioredoxin or Thioredoxin

272. trans-Octodec-2-enoyl-ACP:NAD+ oxidoreductase (A-specific) (rxn05464_c), EC 1.3.1.0
   NADH + H+ + trans-Octodec-2-enoyl-ACP → NAD + Octodecanoyl-ACP  (cytosol)
   Genes: 1599__SBML_DOTaSBML_DOT__peg_._636

273. isotetradecanoyl-Diacylglycerol kinase (rxn10255_c), EC 2.7.1.107
   ATP + 1,2-Diisotetradecanoyl-sn-glycerol ⇌ ADP + 1,2-diisotetradecanoyl-sn-glycerol 3-phosphate  (cytosol)
   Genes: 1599__SBML_DOTaSBML_DOT__peg_._689

274. isotetradecanoyl-phosphatidate cytidylyltransferase (rxn10222_c), EC 2.7.7.41
   CTP + 1,2-diisotetradecanoyl-sn-glycerol 3-phosphate ⇌ PPi + H+ + CDP-1,2-diisotetradecanoylglycerol  (cytosol)
   Genes: 1599__SBML_DOTaSBML_DOT__peg_._1066

275. diacylglycerol kinase (n-C14:0) (rxn08295_c), EC 2.7.1.107
   ATP + 1,2-Diacyl-sn-glycerol ditetradecanoyl ⇌ ADP + 1,2-ditetradecanoyl-sn-glycerol 3-phosphate  (cytosol)
   Genes: 1599__SBML_DOTaSBML_DOT__peg_._689

276. CDP-diacylglycerol synthetase (n-C14:0) (rxn08307_c), EC 2.7.7.41
   CTP + 1,2-ditetradecanoyl-sn-glycerol 3-phosphate ⇌ PPi + H+ + CDP-1,2-ditetradecanoylglycerol  (cytosol)
   Genes: 1599__SBML_DOTaSBML_DOT__peg_._1066

277. 2-dehydropantoate formaldehyde-lyase (3-methyl-2-oxobutanoate-forming) (rxn00905_c), EC 2.1.2.11, 4.1.2.12
   2-Dehydropantoate ⇌ Formaldehyde + 3-Methyl-2-oxobutanoate  (cytosol)
   Genes: 1599__SBML_DOTaSBML_DOT__peg_._471

278. diacylglycerol kinase (n-C16:1) (rxn08298_c), EC 2.7.1.107
   ATP + 1,2-Diacyl-sn-glycerol dihexadec-9-enoyl ⇌ ADP + 1,2-dihexadec-9-enoyl-sn-glycerol 3-phosphate  (cytosol)
   Genes: 1599__SBML_DOTaSBML_DOT__peg_._689

279. CDP-diacylglycerol synthetase (n-C16:1) (rxn08310_c), EC 2.7.7.41
   CTP + 1,2-dihexadec-9-enoyl-sn-glycerol 3-phosphate ⇌ PPi + H+ + CDP-1,2-dihexadec-9-enoylglycerol  (cytosol)
   Genes: 1599__SBML_DOTaSBML_DOT__peg_._1066

280. rxn11584 (rxn11584_c), EC 3.1.8.1
   H2O + Aryl dialkyl phosphate ⇌ H+ + Phenol + Dialkyl phosphate  (cytosol)
   Genes: 1599__SBML_DOTaSBML_DOT__peg_._1484

281. 2-octaprenyl-6-methoxyphenol hydroxylase (rxn12224_c)
   O2 + 2-Octaprenyl-6-methoxyphenol → H2O + 2-Octaprenyl-6-methoxy-1,4-benzoquinone  (cytosol)

282. CDP-glycerol:poly(glycerophosphate) glycerophosphotransferase (rxn10192_c), EC 2.7.8.12
   45 CDPglycerol + N-Acetyl-beta-D-mannosaminyl-1,4-N-acetyl-D- glucosaminyldiphosphoundecaprenol → 45 CMP + 45 H+ + Prenol-45n teichoic acid  (cytosol)

283. Poly(glycerol-phosphate) alpha-glucosyltransferase (rxn10193_c), EC 2.4.1.52
   45 UDP-glucose + Prenol-45n teichoic acid ⇌ 45 UDP + Prenol-45n teichoic acid-glucose substituted  (cytosol)
   Genes: 1599__SBML_DOTaSBML_DOT__peg_._1390

284. D-alanine-poly(phosphoribitol) ligase (rxn10191_c), EC 6.1.1.13
   45 ATP + 45 D-Alanine + Prenol-45n teichoic acid → 45 PPi + 45 AMP + 90 H+ + Prenol-45n teichoic acid-alanine substituted  (cytosol)
   Genes: 1599__SBML_DOTaSBML_DOT__peg_._1629 and 1599__SBML_DOTaSBML_DOT__peg_._1631 and 1599__SBML_DOTaSBML_DOT__peg_._1632

285. anteisoheptadecanoyl-UDP-glucosyltransferase (monoglucosyl) (rxn10284_c)
   UDP-glucose + 1,2-Dianteisoheptadecanoyl-sn-glycerol → UDP + Monoglucosyl-1,2 dianteisoheptadecanoylglycerol  (cytosol)

286. anteisoheptadecanoyl-UDP-glucosyltransferase (diglucosyl) (rxn10275_c)
   UDP-glucose + Monoglucosyl-1,2 dianteisoheptadecanoylglycerol → UDP + Diglucosyl-1,2 dianteisoheptadecanoylglycerol  (cytosol)

287. anteisoheptadecanoyl-lipoteichoic acid synthesis (n=24), linked, unsubstituted (rxn10293_c), EC 2.7.8.12
   24 CDPglycerol + Diglucosyl-1,2 dianteisoheptadecanoylglycerol → 24 CMP + 24 H+ + Anteisoheptadecanoyllipoteichoic acid (n=24), linked, unsubstituted  (cytosol)

288. anteisoheptadecanoyl-lipoteichoic acid synthesis (n=24), linked, glucose substituted (rxn10302_c), EC 2.4.1.52
   24 UDP-glucose + Anteisoheptadecanoyllipoteichoic acid (n=24), linked, unsubstituted ⇌ 24 UDP + Anteisoheptadecanoyllipoteichoic acid (n=24), linked, glucose substituted  (cytosol)
   Genes: 1599__SBML_DOTaSBML_DOT__peg_._1390

289. anteisoheptadecanoyl-lipoteichoic acid synthesis (n=24), unlinked, D-alanine substituted (rxn10320_c)
   24 ATP + 24 D-Alanine + Anteisoheptadecanoyllipoteichoic acid (n=24), linked, unsubstituted → 24 PPi + 24 AMP + 48 H+ + Anteisoheptadecanoyllipoteichoic acid (n=24), linked, D-alanine substituted  (cytosol)
   Genes: 1599__SBML_DOTaSBML_DOT__peg_._1629

290. anteisoheptadecanoyl-lipoteichoic acid synthesis (n=24), linked, N-acetylglucosamine substituted (rxn10311_c), EC 2.7.8.-
   24 UDP-N-acetylglucosamine + Anteisoheptadecanoyllipoteichoic acid (n=24), linked, unsubstituted → 24 UDP + Anteisoheptadecanoyllipoteichoic acid (n=24), linked, N-acetyl-D-glucosamine  (cytosol)

291. trans-hexaprenyltranstransferase (rxn03891_c), EC 2.5.1.-, 2.5.1.30
   Isopentenyldiphosphate + all-trans-Hexaprenyl diphosphate → PPi + H+ + all-trans-Heptaprenyl diphosphate  (cytosol)

292. rxn12008 (rxn12008_c), EC 2.5.1.-
   Isopentenyldiphosphate + all-trans-Heptaprenyl diphosphate → PPi + H+ + Farnesylfarnesylgeraniol  (cytosol)

293. TECA4S (rxn10197_c)
   H2O + 30 UDP-glucose + 30 UDP-N-acetyl-D-galactosamine → 30 UDP + 30 H+ + 30 UMP + tcam  (cytosol)

294. 2-octaprenylphenol hydroxylase (rxn12225_c)
   O2 + 2 2-Octaprenylphenol → 2 2-Octaprenyl-6-hydroxyphenol  (cytosol)

295. (S)-2-methylbutanoyl-CoA:oxygen 2,3-oxidoreductase (rxn02268_c), EC 1.3.99.2
   2 H2O + 2 Tiglyl-CoA → O2 + 2 2-Methylbutyryl-CoA  (cytosol)

296. isoheptadecanoyl-UDP-glucosyltransferase (monoglucosyl) (rxn10283_c)
   UDP-glucose + 1,2-Diisoheptadecanoyl-sn-glycerol → UDP + Monoglucosyl-1,2 diisoheptadecanoylglycerol  (cytosol)

297. isoheptadecanoyl-UDP-glucosyltransferase (diglucosyl) (rxn10274_c)
   UDP-glucose + Monoglucosyl-1,2 diisoheptadecanoylglycerol → UDP + Diglucosyl-1,2 diisoheptadecanoylglycerol  (cytosol)

298. isoheptadecanoyl-lipoteichoic acid synthesis (n=24), linked, unsubstituted (rxn10292_c), EC 2.7.8.12
   24 CDPglycerol + Diglucosyl-1,2 diisoheptadecanoylglycerol → 24 CMP + 24 H+ + Isoheptadecanoyllipoteichoic acid (n=24), linked, unsubstituted  (cytosol)

299. isoheptadecanoyl-lipoteichoic acid synthesis (n=24), linked, glucose substituted (rxn10301_c), EC 2.4.1.52
   24 UDP-glucose + Isoheptadecanoyllipoteichoic acid (n=24), linked, unsubstituted ⇌ 24 UDP + Isoheptadecanoyllipoteichoic acid (n=24), linked, glucose substituted  (cytosol)
   Genes: 1599__SBML_DOTaSBML_DOT__peg_._1390

300. isoheptadecanoyl-lipoteichoic acid synthesis (n=24), unlinked, D-alanine substituted (rxn10319_c)
   24 ATP + 24 D-Alanine + Isoheptadecanoyllipoteichoic acid (n=24), linked, unsubstituted → 24 PPi + 24 AMP + 48 H+ + Isoheptadecanoyllipoteichoic acid (n=24), linked, D-alanine substituted  (cytosol)
   Genes: 1599__SBML_DOTaSBML_DOT__peg_._1629

301. isoheptadecanoyl-lipoteichoic acid synthesis (n=24), linked, N-acetylglucosamine substituted (rxn10310_c), EC 2.7.8.-
   24 UDP-N-acetylglucosamine + Isoheptadecanoyllipoteichoic acid (n=24), linked, unsubstituted → 24 UDP + Isoheptadecanoyllipoteichoic acid (n=24), linked, N-acetyl-D-glucosamine  (cytosol)

302. Hydrogen sulfide oxidation (rxn08688_c)
   2 O2 + H2S → Sulfate + H+  (cytosol)

303. stearoyl-UDP-glucosyltransferase (monoglucosyl) (rxn10282_c)
   UDP-glucose + 1,2-Diacyl-sn-glycerol dioctadecanoyl → UDP + Monoglucosyl-1,2 distearoylglycerol  (cytosol)

304. stearoyl-UDP-glucosyltransferase (diglucosyl) (rxn10273_c)
   UDP-glucose + Monoglucosyl-1,2 distearoylglycerol → UDP + Diglucosyl-1,2 distearoylglycerol  (cytosol)

305. stearoyl-lipoteichoic acid synthesis (n=24), linked, unsubstituted (rxn10291_c), EC 2.7.8.12
   24 CDPglycerol + Diglucosyl-1,2 distearoylglycerol → 24 CMP + 24 H+ + Stearoyllipoteichoic acid (n=24), linked, unsubstituted  (cytosol)

306. stearoyl-lipoteichoic acid synthesis (n=24), linked, glucose substituted (rxn10300_c), EC 2.4.1.52
   24 UDP-glucose + Stearoyllipoteichoic acid (n=24), linked, unsubstituted ⇌ 24 UDP + Stearoyllipoteichoic acid (n=24), linked, glucose substituted  (cytosol)
   Genes: 1599__SBML_DOTaSBML_DOT__peg_._1390

307. stearoyl-lipoteichoic acid synthesis (n=24), unlinked, D-alanine substituted (rxn10318_c)
   24 ATP + 24 D-Alanine + Stearoyllipoteichoic acid (n=24), linked, unsubstituted → 24 PPi + 24 AMP + 48 H+ + Stearoyllipoteichoic acid (n=24), linked, D-alanine substituted  (cytosol)
   Genes: 1599__SBML_DOTaSBML_DOT__peg_._1629

308. stearoyl-lipoteichoic acid synthesis (n=24), linked, N-acetylglucosamine substituted (rxn10309_c), EC 2.7.8.-
   24 UDP-N-acetylglucosamine + Stearoyllipoteichoic acid (n=24), linked, unsubstituted → 24 UDP + Stearoyllipoteichoic acid (n=24), linked, N-acetyl-D-glucosamine  (cytosol)

309. Adenosine 3',5'-bisphosphate 3'-phosphohydrolase (rxn00137_c), EC 3.1.3.7
   H2O + Adenosine 3-5-bisphosphate → Phosphate + AMP  (cytosol)

310. biotin-carboxyl-carrier-protein:carbon-dioxide ligase (ADP-forming) (rxn06672_c), EC 6.3.4.14
   ATP + H2CO3 + Holo-[carboxylase] ⇌ ADP + Phosphate + H+ + Carboxybiotin-carboxyl-carrier protein  (cytosol)
   Genes: 1599__SBML_DOTaSBML_DOT__peg_._631 and 1599__SBML_DOTaSBML_DOT__peg_._633 and 1599__SBML_DOTaSBML_DOT__peg_._637 and 1599__SBML_DOTaSBML_DOT__peg_._637

311. Acetyl-CoA:carbon-dioxide ligase (ADP-forming) (rxn06673_c), EC 6.4.1.2
   Acetyl-CoA + Carboxybiotin-carboxyl-carrier protein → Malonyl-CoA + Holo-[carboxylase]  (cytosol)
   Genes: 1599__SBML_DOTaSBML_DOT__peg_._634 and 1599__SBML_DOTaSBML_DOT__peg_._635

312. NADH dehydrogenase (menaquinone-8 & 0 protons) (rxn08971_c), EC 1.6.5.3
   NADH + H+ + Menaquinone 8 → NAD + Menaquinol 8  (cytosol)
   Genes: 1599__SBML_DOTaSBML_DOT__peg_._1713

313. L-Lactate dehydrogenase (menaquinone) (rxn08793_c), EC 1.1.2.3
   L-Lactate + Menaquinone 8 → Pyruvate + Menaquinol 8  (cytosol)
   Genes: 1599__SBML_DOTaSBML_DOT__peg_._1424 or 1599__SBML_DOTaSBML_DOT__peg_._330

314. S-adenosylmethione:2-demthylmenaquinone methyltransferase (menaquinone 7) (rxn13661_c)
   S-Adenosyl-homocysteine + H+ + Menaquinone 7 → S-Adenosyl-L-methionine + 2dmmq7  (cytosol)

315. S-adenosylmethione:2-demethylmenaquinone methyltransferase (rxn10094_c)
   S-Adenosyl-L-methionine + 2-Demethylmenaquinone 8 → S-Adenosyl-homocysteine + H+ + Menaquinone 8  (cytosol)

316. 1,4-dihydroxy-2-naphthoate octaprenyltransferase (rxn05267_c)
   NADH + CO2 + PPi + H+ + 2dmmq7 → NAD + 1-4-Dihydroxy-2-naphthoate + all-trans-Heptaprenyl diphosphate  (cytosol)